One carbon pool by folate in Clostridium phytofermentans (strain ATCC 700394 / DSM 18823 / ISDg)
Subsystem of Path2Models BMID000000141295, a genome-scale metabolic model of Clostridium phytofermentans (strain ATCC 700394 / DSM 18823 / ISDg). It holds 23 reactions and 18 genes.
The model assigns no subsystems; reactions are grouped by the KEGG pathway of their KEGG reaction, so a group may be only a fragment of its pathway. Arrows are two-way because the pipeline did not curate directions.

1. 5,10-Methylenetetrahydrofolate:glycine hydroxymethyltransferase (MNXR2619_i), EC 2.1.2.1
   (6R)-5,10-methylenetetrahydrofolate + H2O + glycine ⇌ L-serine + (6S)-5,6,7,8-tetrahydrofolate  (intracellular)
   Genes: Cphy_3274 or Cphy_1538 or MetaCyc_GHCL_3331_MONOMER
   KEGG R00945

2. 10-Formyltetrahydrofolate:5'-phosphoribosylglycinamide formyltransferase (MNXR2551_i), EC 2.1.2.2
   H(+) + N(2)-formyl-N(1)-(5-phospho-D-ribosyl)glycinamide(2-) + (6S)-5,6,7,8-tetrahydrofolate ⇌ 10-formyltetrahydrofolate(2-) + N(1)-(5-phospho-D-ribosyl)glycinamide(1-)  (intracellular)
   Genes: Cphy_3468 or Cphy_0643 or Cphy_2752 or MetaCyc_GHCL_3538_MONOMER
   KEGG R04325

3. 10-Formyltetrahydrofolate:5'-phosphoribosyl-5-amino-4-imidazolecarboxamide formyltransferase (MNXR588_i), EC 2.1.2.3
   10-formyltetrahydrofolate(2-) + 5-amino-1-(5-phospho-D-ribosyl)imidazole-4-carboxamide(2-) ⇌ 5-formamido-1-(5-phospho-D-ribosyl)imidazole-4-carboxamide(2-) + (6S)-5,6,7,8-tetrahydrofolate  (intracellular)
   Genes: Cphy_0643 or Cphy_2752 or Cphy_3468 or MetaCyc_GHCL_686_MONOMER
   KEGG R04560

4. S-aminomethyldihydrolipoylprotein:(6S)-tetrahydrofolate aminomethyltransferase (ammonia-forming) (MNXR55550_i), EC 2.1.2.10
   NH4(+) + dihydrolipoylprotein + (6R)-5,10-methylenetetrahydrofolate ⇌ (6S)-5,6,7,8-tetrahydrofolate + S(8)-aminomethyldihydrolipoylprotein  (intracellular)
   Genes: Cphy_1538 or Cphy_3274
   KEGG R04125

5. 5-Methyltetrahydrofolate:L-homocysteine S-methyltransferase (MNXR3495_i), EC 2.1.1.13, 2.1.1.14
   L-methionine zwitterion + (6S)-5,6,7,8-tetrahydrofolate ⇌ homocysteine zwitterion + 5-methyltetrahydrofolate(2-)  (intracellular)
   Genes: Cphy_3258 or MetaCyc_GHCL_3315_MONOMER
   KEGG R00946

6. 5-methyltetrahydrofolate:NADP+ oxidoreductase (MNXR3645_i), EC 1.5.1.20, 1.7.99.5
   H(+) + (6R)-5,10-methylenetetrahydrofolate + NADPH ⇌ 5-methyltetrahydrofolate(2-) + NADP(+)  (intracellular)
   Genes: Cphy_3110
   KEGG R01224

7. 5-methyltetrahydrofolate:NAD+ oxidoreductase (MNXR3644_i), EC 1.5.1.20
   H(+) + NADH(2-) + (6R)-5,10-methylenetetrahydrofolate ⇌ 5-methyltetrahydrofolate(2-) + NAD(+)  (intracellular)
   Genes: Cphy_3110 or MetaCyc_GHCL_3164_MONOMER
   KEGG R07168

8. 5-methyltetrahydrofolate:ferredoxin oxidoreductase (MNXR8683_i), EC 1.5.7.1
   2 H(+) + 2 reduced ferredoxin + (6R)-5,10-methylenetetrahydrofolate ⇌ 2 oxidized ferredoxin + 5-methyltetrahydrofolate(2-)  (intracellular)
   Genes: Cphy_3110
   KEGG R01217

9. Trimethylsulfonium:tetrahydrofolate N-methyltransferase (MNXR15078_i), EC 2.1.1.19
   H(+) + 5-methyltetrahydrofolate(2-) + dimethyl sulfide ⇌ trimethylsulfonium + (6S)-5,6,7,8-tetrahydrofolate  (intracellular)
   KEGG R02573

10. R04326 (MNXR15637_i), EC 2.1.2.2
   H2O + N(1)-(5-phospho-D-ribosyl)glycinamide(1-) + (6R)-5,10-methenyltetrahydrofolate ⇌ 2 H(+) + N(2)-formyl-N(1)-(5-phospho-D-ribosyl)glycinamide(2-) + (6S)-5,6,7,8-tetrahydrofolate  (intracellular)
   Genes: Cphy_3468
   KEGG R04326

11. 10-Formyltetrahydrofolate:L-methionyl-tRNA N-formyltransferase (MNXR55425_i), EC 2.1.2.9
   (6S)-5,6,7,8-tetrahydrofolate + N-formylmethionyl-tRNA(fMet) ⇌ 10-formyltetrahydrofolate(2-) + Met-tRNA(Met)  (intracellular)
   Genes: Cphy_2491 or Cphy_3177
   KEGG R03940

12. 5,10-Methenyltetrahydrofolate 5-hydrolase (decyclizing) (MNXR3641_i), EC 3.5.4.9, 6.3.4.3
   H2O + (6R)-5,10-methenyltetrahydrofolate ⇌ H(+) + 10-formyltetrahydrofolate(2-)  (intracellular)
   Genes: Cphy_2456 or MetaCyc_GHCL_2496_MONOMER
   KEGG R01655

13. Formate:tetrahydrofolate ligase (ADP-forming) (MNXR2319_i), EC 3.5.4.9, 6.3.4.3
   ATP + formate + (6S)-5,6,7,8-tetrahydrofolate ⇌ 10-formyltetrahydrofolate(2-) + ADP + phosphate  (intracellular)
   Genes: Cphy_2752 or Cphy_0643 or Cphy_3468 or MetaCyc_GHCL_2794_MONOMER
   KEGG R00943

14. 10-Formyltetrahydrofolate amidohydrolase (MNXR2317_i), EC 3.5.1.10
   H2O + 10-formyltetrahydrofolate(2-) ⇌ H(+) + formate + (6S)-5,6,7,8-tetrahydrofolate  (intracellular)
   KEGG R00944

15. 5,10-Methylenetetrahydrofolate:D-alanine 2-hydroxymethyltransferase (MNXR14750_i), EC 2.1.2.7
   D-alanine zwitterion + (6R)-5,10-methylenetetrahydrofolate + H2O ⇌ 2-methylserine zwitterion + (6S)-5,6,7,8-tetrahydrofolate  (intracellular)
   Genes: Cphy_1538 or Cphy_3274
   KEGG R01225

16. 5-Formiminotetrahydrofolate:glycine N-formiminotransferase (MNXR6198_i), EC 2.1.2.4
   glycine + 5-formimidoyltetrahydrofolate(2-) ⇌ N-formimidoylglycine zwitterion + (6S)-5,6,7,8-tetrahydrofolate  (intracellular)
   KEGG R02729

17. 5,6,7,8-tetrahydrofolate:NADP+ oxidoreductase (MNXR1561_i), EC 1.5.1.3
   H(+) + dihydrofolate(2-) + NADPH ⇌ NADP(+) + (6S)-5,6,7,8-tetrahydrofolate  (intracellular)
   KEGG R00939

18. 5,10-methylenetetrahydrofolate:NADP+ oxidoreductase (MNXR3642_i), EC 1.5.1.5
   (6R)-5,10-methylenetetrahydrofolate + NADP(+) ⇌ (6R)-5,10-methenyltetrahydrofolate + NADPH  (intracellular)
   Genes: Cphy_2456 or MetaCyc_GHCL_2496_MONOMER
   KEGG R01220

19. 5-Formyltetrahydrofolate cyclo-ligase (ADP-forming) (MNXR55443_i), EC 6.3.3.2
   H(+) + ATP + 5-Formyltetrahydrofolate ⇌ H(+) + (6R)-5,10-methenyltetrahydrofolate + ADP + phosphate  (intracellular)
   Genes: Cphy_2601
   KEGG R02301

20. S-Aminomethyldihydrolipoylprotein:(6S)-tetrahydrofolate aminomethyltransferase (ammonia-forming) (MNXR55428_i), EC 2.1.2.10
   H2O + (6R)-5,10-methenyltetrahydrofolate ⇌ H(+) + 5-Formyltetrahydrofolate  (intracellular)
   Genes: Cphy_1538
   KEGG R02300

21. 5,10-methylenetetrahydrofolate:NAD+ oxidoreductase (MNXR3643_i), EC 1.5.1.15, 1.5.1.5
   (6R)-5,10-methylenetetrahydrofolate + NAD(+) ⇌ NADH(2-) + (6R)-5,10-methenyltetrahydrofolate  (intracellular)
   Genes: Cphy_2456 or MetaCyc_GHCL_2496_MONOMER
   KEGG R01218

22. 5-Formiminotetrahydrofolate ammonia-lyase (cyclizing) (MNXR2315_i), EC 4.3.1.4
   2 H(+) + 5-formimidoyltetrahydrofolate(2-) ⇌ NH4(+) + (6R)-5,10-methenyltetrahydrofolate  (intracellular)
   KEGG R02302

23. 5,10-Methylenetetrahydrofolate:dUMP C-methyltransferase (MNXR5095_i), EC 2.1.1.45
   (6R)-5,10-methylenetetrahydrofolate + dUMP ⇌ dTMP + dihydrofolate(2-)  (intracellular)
   KEGG R02101

Genes: Cphy_3468, Cphy_0643, Cphy_2752, MetaCyc_GHCL_3538_MONOMER, MetaCyc_GHCL_686_MONOMER, Cphy_3274, Cphy_1538, MetaCyc_GHCL_3331_MONOMER, Cphy_3258, MetaCyc_GHCL_3315_MONOMER, Cphy_3110, MetaCyc_GHCL_3164_MONOMER, Cphy_2456, MetaCyc_GHCL_2496_MONOMER, Cphy_2601, Cphy_2491, Cphy_3177, MetaCyc_GHCL_2794_MONOMER